Path2Models BMID000000141571: Nitrotoluene degradation
Organism: Corynebacterium diphtheriae (strain HC02)
1 reaction and 2 genes.
The model assigns no subsystems; reactions are grouped by the KEGG pathway of their KEGG reaction, so a group may be only a fragment of its pathway. Arrows are two-way because the pipeline did not curate directions.

- 2,4-Diamino-6-nitrotoluene ⇌ 2,4-Diamino-6-hydroxylaminotoluene in the intracellular. R08034 (EC 1.12.7.2, 1.12.99.6, 1.2.7.1, 1.2.7.4, 1.2.99.2, 2.1.1.245), encoded by CDHC02_0617 or CDHC02_0618.